A KEGG organism pathway
Organism: Streptococcus agalactiae NGBS061 (Prokaryotes > Bacteria > Bacilli > Streptococcus)
Derived from the reference map by orthology, which does not show that the pathway is active here.

Reactions:
* 1-Acyl-sn-glycerol 3-phosphate => Phosphatidate. Phosphatidate + CoA <=> 1-Acyl-sn-glycerol 3-phosphate + Acyl-CoA (R02241, EC 2.3.1.51). Catalysed by 1-acyl-sn-glycerol-3-phosphate acyltransferase: EN72_04640.
* Glycerol => sn-Glycerol 3-phosphate. ATP + Glycerol <=> ADP + sn-Glycerol 3-phosphate (R00847, EC 2.7.1.30). Catalysed by glycerol kinase: glpK (EN72_01715).
* Acyl phosphate + sn-Glycerol 3-phosphate => 1-Acyl-sn-glycerol 3-phosphate. Acyl phosphate + sn-Glycerol 3-phosphate <=> 1-Acyl-sn-glycerol 3-phosphate + Orthophosphate (R12241, EC 2.3.1.275). Catalysed by acyl phosphate:glycerol-3-phosphate acyltransferase: EN72_06425.
* 1,2-Diacyl-sn-glycerol => Phosphatidate. ATP + 1,2-Diacyl-sn-glycerol <=> ADP + Phosphatidate (R02240, EC 2.7.1.107). Catalysed by diacylglycerol kinase (ATP): EN72_04990.
* Diglucosyldiacylglycerol => Glycerophosphoglycoglycerolipid. Phosphatidylglycerol + Diglucosyldiacylglycerol <=> 1,2-Diacyl-sn-glycerol + Glycerophosphoglycoglycerolipid (R05081, EC 2.7.8.20). Catalysed by lipoteichoic acid synthase: EN72_07675.
* 1,2-Diacyl-sn-glycerol => 1,2-Diacyl-3-alpha-D-glucosyl-sn-glycerol. UDP-glucose + 1,2-Diacyl-sn-glycerol <=> UDP + 1,2-Diacyl-3-alpha-D-glucosyl-sn-glycerol (R10850, EC 2.4.1.337). Catalysed by 1,2-diacylglycerol 3-alpha-glucosyltransferase: EN72_04295.
* 1,2-Diacyl-3-alpha-D-glucosyl-sn-glycerol => alpha-Kojibiosyldiacylglycerol. UDP-glucose + 1,2-Diacyl-3-alpha-D-glucosyl-sn-glycerol <=> UDP + alpha-Kojibiosyldiacylglycerol (R05164, EC 2.4.1.208). Catalysed by 1,2-diacylglycerol-3-alpha-glucose alpha-1,2-glucosyltransferase: EN72_04290.
* alpha-Kojibiosyldiacylglycerol => Glycerophosphoglycoglycerolipid. Phosphatidylglycerol + alpha-Kojibiosyldiacylglycerol <=> 1,2-Diacyl-sn-glycerol + Glycerophosphoglycoglycerolipid (R10849, EC 2.7.8.20). Catalysed by lipoteichoic acid synthase: EN72_07675.
* Glycerol <=> Glycerone. Glycerol + NAD+ <=> Glycerone + NADH + H+ (R01034, EC 1.1.1.6). Catalysed by glycerol dehydrogenase: EN72_02005.
* Glycerone => Glycerone phosphate. Phosphoenolpyruvate + Glycerone <=> Pyruvate + Glycerone phosphate (R01012, EC 2.7.1.121). Catalysed by phosphoenolpyruvate---glycerone phosphotransferase subunit DhaK: EN72_08925; phosphoenolpyruvate---glycerone phosphotransferase subunit DhaL: EN72_08930; phosphoenolpyruvate---glycerone phosphotransferase subunit DhaM: EN72_08935.
* D-Glycerate => 2-Phospho-D-glycerate. D-Glycerate + ATP <=> 2-Phospho-D-glycerate + ADP (R08572, EC 2.7.1.165). Catalysed by glycerate 2-kinase: EN72_04705.
* Acyl-[acyl-carrier protein] => Acyl phosphate. Acyl-[acyl-carrier protein] + Orthophosphate <=> Acyl phosphate + Acyl-carrier protein (R12240, EC 2.3.1.274). Catalysed by phosphate acyltransferase: EN72_00280.

Compounds on the reference map, across all species:
UDP-glucose; Acyl-CoA; sn-Glycerol 3-phosphate; D-Glucose 1-phosphate; Glycerone phosphate; Glycerol; Fatty acid; Acyl-[acyl-carrier protein]; Glycerone; 3-Phospho-D-glycerate; D-Glycerate; Phosphatidate; Triacylglycerol; D-Glyceraldehyde; 2-Phospho-D-glycerate; 1,2-Diacyl-sn-glycerol; 1-Acyl-sn-glycerol 3-phosphate; 3-Hydroxypropanal; 1-Acylglycerol; Acyl phosphate; Propane-1,3-diol; 1,2-Diacyl-3-beta-D-galactosyl-sn-glycerol; 3-D-Glucosyl-1,2-diacylglycerol; 2-Acyl-3-O-(beta-D-galactosyl)-sn-glycerol; 1,2-Diacyl-3-[3-(alpha-D-N-acetylneuraminyl)-beta-D-galactosyl]-sn-glycerol; 3-beta-D-Galactosyl-sn-glycerol; Digalactosyl-diacylglycerol; Acyl1-monogalactosyl-diacylglycerol; Diglucosyldiacylglycerol; Glycerophosphoglycoglycerolipid; Lipoteichoic acid; 1,2-Diacyl-3-alpha-D-glucosyl-sn-glycerol; alpha-Kojibiosyldiacylglycerol; UDP-6-sulfoquinovose; Sulfoquinovosyldiacylglycerol; Glycerophosphoglycoglycerolipid; Lipoteichoic acid; 1,2-Diacyl-3-O-[beta-D-galactosyl-(1->6)-beta-D-galactosyl]-sn-glycerol

Name of this pathway: Glycerolipid metabolism - Streptococcus agalactiae NGBS061
KEGG pathway sage00561
Class: Metabolism > Lipid metabolism

Related pathways:
* Glycolysis / Gluconeogenesis; Fatty acid degradation; Glycerophospholipid metabolism
